One subsystem of Path2Models BMID000000141192, a genome-scale metabolic model of Lactobacillus casei (strain Zhang): 2 reactions and 1 gene.
The model assigns no subsystems; reactions are grouped by the KEGG pathway of their KEGG reaction, so a group may be only a fragment of its pathway. Arrows are two-way because the pipeline did not curate directions.

reaction | equation | compartment | EC | gene rule | PMID
2-phenylacetamide amidohydrolase | H(+) + H2O + 2-phenylacetamide <-> H(+) + NH4(+) + phenylacetate | intracellular | 3.5.1.4 | LCAZH_2253 | -
R05551 | H2O + acrylamide <-> acrylate + NH4(+) | intracellular | 3.5.1.4, 3.5.1.49 | LCAZH_2253 | -

Subsystem: Styrene degradation